Glycerolipid metabolism in Eggerthella lenta
Subsystem of 84112.3 (emmamglass/PATHGENN), a genome-scale metabolic model of Eggerthella lenta. It holds 9 reactions and 13 genes.
The model file names no subsystems; reactions are grouped by the subsystem or pathway that their identifiers have in BiGG, VMH, KEGG or MetaCyc, so a group may be only a fragment of its pathway.
Gene identifiers with a prefix, such as ele:Elen_1838, appear to be sequence matches in KEGG and can belong to other species.

reaction | equation | compartment | EC | gene rule | PMID
rxn32139_c: D-Glyceraldehyde:Nad+ Oxidoreductase | D-Glyceraldehyde + H2O + NAD → Glycerate + NADH + 2 H+ | cytosol | 1.2.1.3 | ele:Elen_1838 or ele:Elen_2479 | -
rxn15315_c: Triacylglycerol acylhydrolase | Triglyceride + H2O ⇌ 1,2-Diacyl-sn-glycerol + H+ + Fatty acid | cytosol | 3.1.1.3 | dwd:DSCW_26420 | -
rxn06139_c: ATP:1,2-diacylglycerol 3-phosphotransferase | 1,2-Diacyl-sn-glycerol + ATP ⇌ 1,2-diacyl-sn-glycerol 3-phosphate + ADP + H+ | cytosol | 2.7.1.107 | ddt:AAY81_06460 or ele:Elen_1641 or bana:BARAN1_1060 | -
rxn15536_c: Diacylglycerol Acylhydrolase | H2O + 1,2-Diacyl-sn-glycerol ⇌ Glyceride + Carboxylic acid + H+ | cytosol | 3.1.1.3, 3.1.1.79 | dwd:DSCW_26420 | -
rxn15667_c: Monoacylglycerol Acylhydrolase | H2O + Glyceride ⇌ Carboxylic acid + H+ + Glycerol | cytosol | 3.1.1.23, 3.1.1.79 | sdo:SD1155_03255 or nsr:NS506_03134 | -
rxn00615_c: ATP:glycerol 3-phosphotransferase | ATP + Glycerol ⇌ ADP + H+ + Glycerol-3-phosphate | cytosol | 2.7.1.30 | eyy:EGYY_21100 | -
rxn06219_c: UDPglucose:1,2-diacylglycerol 3-D-glucosyltransferase | UDP-glucose + 1,2-Diacyl-sn-glycerol ⇌ Glcbeta1->3acyl2Gro + UDP | cytosol | 2.4.1.157, 2.4.1.336 | pcat:Pcatena_07100 or ele:Elen_1241 | -
rxn06671_c: Diglucosyl diacylglycerol synthase | UDP-glucose + Glcbeta1->3acyl2Gro ⇌ Diglucosyl-diacylglycerol + UDP | cytosol | 2.4.1.-, 2.4.1.315 | ele:Elen_1241 | -
rxn06850_c: Phosphatidylglycerol:Membrane-Derived-Oligosaccharide-D-Glucose Glycerophosphotransferase | Phosphatidylglycerol + Diglucosyl-diacylglycerol ⇌ Glycerophosphoglycoglycerolipid + 1,2-Diacyl-sn-glycerol | cytosol | 2.7.8.20 | pfae:AJGP001_04235 or orn:DV701_17895 | -